Cardiolipin Biosynthesis CL(10:0/15:1(9Z)/20:1(11Z)/25:1(9Z)) (SMP0004332, PW005130)

Organism: Saccharomyces cerevisiae
Category: Metabolic

Description:
The biosynthesis of cardiolipin (CL) begins in the endoplasmic reticulum. Glycerone phosphate interacts with an NADPH resulting in the release of NADP and glycerol 3-phosphate. Glycerol 3-phosphate reacts with glycerol-3-phosphate O-acyltransferase resulting in the release of 1-acyl-sn-glycerol 3-phosphate (lysophosphatidic acid or LysoPA). The resulting compound reacts with an acyl-CoA via lysophosphatidate acyltransferase, resulting in the release of a phosphatidic acid (PA or 1,2-diacyl-sn-glycerol 3-phosphate). Phosphatidic acid is transported to the mitochondrial outer membrane. Once in, it gets transported into the mitochondrial inner membrane. The phosphatidic acid reacts with cytidine triphosphate through a phosphatidate cytidyltransferase resulting in the release of a CDP-diacylglycerol (CDP-DG). The resulting compound reacts with a glycerol 3-phosphate through a CDP-diacylglycerol-glycerol-3-phosphate 3-phosphatidyltransferase resulting in the release of cytidine monophosphate and phosphatidylglycerophosphate (PGP). PGP reacts with phosphatidylglycerophosphatase GEP4 resulting in the release of phosphatidylglycerol (PG). PG reacts with a CDP-DG through a cardiolipin synthase resulting in the release of CL and cytidine monophosphate. Cardiolipin remodelling begins with the removal of an acyl chain to form 1-monolysocardiolipin (1-MLCL) via the lipase Cld1p. This is followed by the enzyme Taz1p transferring an acyl chain from a phospholipid (e.g. phosphatidylcholine) to reform cardiolipin.

Reactions and transport:
1. Hydrogen Ion + Glycerone phosphate + NADPH => NADP + Glycerol 3-phosphate
2. (2E)-Hexadecenoyl-CoA + Glycerol 3-phosphate => Coenzyme A + 1-palmitoylglycerol 3-phosphate; catalyst: Glycerol-3-phosphate O-acyltransferase (GPT2, SCT1)
3. Palmityl-CoA + 1-palmitoylglycerol 3-phosphate => Coenzyme A + PA(10:0/15:1(9Z)); catalyst: oleoyl-CoA: lysophosphatidate acyltransferase (LOA1, ALE1, TGL4, SLC1, TGL5)
4. Transport: PA(10:0/15:1(9Z)) [Endoplasmic Reticulum] => PA(10:0/15:1(9Z)) [Mitochondrial Outer Membrane]; transporter: ERMES COMPLEX (MMM1, MDM12, MDM10, MDM34)
5. Transport: PA(10:0/15:1(9Z)) [Mitochondrial Outer Membrane] => PA(10:0/15:1(9Z)) [Inner Membrane]; transporter: Ups1/Mdm35p heterodimer (UPS1, MDM35)
6. Cytidine triphosphate + PA(10:0/15:1(9Z)) + Hydrogen Ion => Pyrophosphate + CDP-DG(10:0/15:1(9Z)); catalyst: Phosphatidate cytidylyltransferase (CDS1, TAM41); EC 2.7.7.41
7. Glycerol 3-phosphate + CDP-DG(10:0/15:1(9Z)) => Cytidine monophosphate + PGP(16:0/16:0) + Hydrogen Ion; catalyst: CDP-diacylglycerol--glycerol-3-phosphate 3-phosphatidyltransferase (PGS1); EC 2.7.8.5
8. Water + PGP(16:0/16:0) => PG(16:0/16:0) + Phosphate; catalyst: Phosphatidylglycerophosphatase GEP4, mitochondrial (GEP4); EC 3.1.3.27
9. PG(16:0/16:0) + CDP-DG(20:1(11Z)/25:1(9Z)) => Cytidine monophosphate + Hydrogen Ion + CL(10:0/15:1(9Z)/20:1(11Z)/25:1(9Z)); catalyst: Cardiolipin synthase (CMP-forming) (CRD1); EC 2.7.8.41
10. CL(10:0/15:1(9Z)/20:1(11Z)/25:1(9Z)) => CL(10:0/15:1(9Z)/20:1(11Z)/25:1(9Z)) (the change is not specified)
11. CL(10:0/15:1(9Z)/20:1(11Z)/25:1(9Z)) => 1-MLCL(0:0/16:0/16:0/16:0); catalyst: lipase Cldp1 (CENPK1137D_3078)
12. 1-MLCL(0:0/16:0/16:0/16:0) => 2-MLCL(10:0/15:1(9Z)/20:1(11Z)/0:0)
13. 2-MLCL(10:0/15:1(9Z)/20:1(11Z)/0:0) => 2-MLCL(10:0/15:1(9Z)/20:1(11Z)/0:0) (the change is not specified)
14. 2-MLCL(10:0/15:1(9Z)/20:1(11Z)/0:0) => CL(10:0/15:1(9Z)/20:1(11Z)/25:1(9Z)); catalyst: transacylase Taz1p (CENPK1137D_1833)

Proteins:
Glycerol-3-phosphate O-acyltransferase 2 (GPT2, P36148); Glycerol-3-phosphate O-acyltransferase 1 (SCT1, P32784); acyl-CoA:lyso-phospholipid acyltransferase (ALE1, Q08548); Probable 1-acyl-sn-glycerol-3-phosphate acyltransferase (SLC1, P33333); Lipase 4 (TGL4, P36165); Lysophosphatidic acid:oleoyl-CoA acyltransferase 1 (LOA1, Q06508); Lipase 5 (TGL5, Q12043); CDP-diacylglycerol--glycerol-3-phosphate 3-phosphatidyltransferase (PGS1, P25578); Phosphatidate cytidylyltransferase, mitochondrial (TAM41, P53230); Phosphatidylglycerophosphatase GEP4, mitochondrial (GEP4, P38812); Protein UPS1, mitochondrial (UPS1, Q05776); Mitochondrial distribution and morphology protein 34 (MDM34, P53083); Phosphatidate cytidylyltransferase (CDS1, P38221); Mitochondrial distribution and morphology protein 35 (MDM35, O60200); Maintenance of mitochondrial morphology protein 1 (MMM1, P41800); Mitochondrial distribution and morphology protein 10 (MDM10, P18409); Mitochondrial distribution and morphology protein 12 (MDM12, Q92328); Cardiolipin synthase (CMP-forming) (CRD1, Q07560); lipase Cldp1 (CENPK1137D_3078, N1P9W4); transacylase Taz1p (CENPK1137D_1833, N1NWI7)

Metabolites:
(2E)-Hexadecenoyl-CoA; 1-MLCL(0:0/16:0/16:0/16:0); 1-palmitoylglycerol 3-phosphate; 2-MLCL(10:0/15:1(9Z)/20:1(11Z)/0:0); CDP-DG(10:0/15:1(9Z)); CDP-DG(20:1(11Z)/25:1(9Z)); CL(10:0/15:1(9Z)/20:1(11Z)/25:1(9Z)); Coenzyme A; Cytidine monophosphate; Cytidine triphosphate; Glycerol 3-phosphate; Glycerone phosphate; Hydrogen Ion; NADP; NADPH; PA(10:0/15:1(9Z)); PG(16:0/16:0); PGP(16:0/16:0); Palmityl-CoA; Phosphate; Pyrophosphate; Water